Amino sugar and nucleotide sugar metabolism in an organism or community that the file does not name
Subsystem of 355277.4.JB197 (O2U/Lepto-Gluc-Metab), a genome-scale metabolic model of an organism or community that the file does not name. It holds 13 reactions and 20 genes.
The model file names no subsystems; reactions are grouped by the subsystem or pathway that their identifiers have in BiGG, VMH, KEGG or MetaCyc, so a group may be only a fragment of its pathway.
Gene identifiers with a prefix, such as ded:DHBDCA_p2675, appear to be sequence matches in KEGG and can belong to other species.

- UDP-L-Ara4O + L-Glutamate <=> UDP-L-Ara4N + 2-Oxoglutarate in the cytosol. rxn07474 (EC 2.6.1.87, 2.6.1.92), encoded by ded:DHBDCA_p2675 or tig:THII_3121 or lbj:LBJ_1136.
- CDPparatose <=> CDPtyvelose in the cytosol. CDP-3,6-dideoxy-D-glucose 2-epimerase (EC 5.1.3.10), encoded by lbj:LBJ_0629.
- Chitobiose + H2O <=> 2 N-Acetyl-beta-D-glucosamine in the cytosol. chitobiose N-acetylglucosaminohydrolase (EC 3.2.1.52), encoded by pgo:FSB84_05040 or hhd:HBHAL_2473 or ark:D6B99_12610 or lbj:LBJ_1080.
- D-Glucosamine1-phosphate + Acetyl-CoA => CoA + H+ + N-Acetyl-D-glucosamine1-phosphate in the cytosol. Glucosamine-1-Phosphate N-Acetyltransferase (EC 2.3.1.157), encoded by plut:EI981_14185.
- N-Acetyl-D-glucosamine1-phosphate + UTP <=> PPi + UDP-N-acetylglucosamine in the cytosol. Udp-N-Acetylglucosamine Diphosphorylase (EC 2.7.7.23), encoded by plut:EI981_14185 or lbj:LBJ_2586.
- UDP-N-acetylglucosamine <=> UDP-N-acetyl-D-mannosamine in the cytosol. UDP-N-acetyl-D-glucosamine 2-epimerase (EC 5.1.3.14), encoded by lbj:LBJ_1165.
- UDP-N-acetylglucosamine + Phosphoenolpyruvate => UDP-N-acetylglucosamine enolpyruvate + Phosphate in the cytosol. Phosphoenolpyruvate:Udp-N-Acetyl-D-Glucosamine 1-Carboxyvinyl-Transferase (EC 2.5.1.7), encoded by mpli:E1742_16830 or lbj:LBJ_0205.
- NADP + UDP-MurNAc <=> NADPH + H+ + UDP-N-acetylglucosamine enolpyruvate in the cytosol. UDP-N-acetylmuramate:NADP+ oxidoreductase (EC 1.1.1.158, 1.3.1.98), encoded by lbj:LBJ_0387.
- UDP-MurNAc + NAD <=> NADH + H+ + UDP-N-acetylglucosamine enolpyruvate in the cytosol. UDP-N-acetylmuramate:NADP+ oxidoreductase (EC 1.1.1.158, 1.3.1.98), encoded by lbj:LBJ_0387.
- UDP-N-acetylglucosamine => UDP-2-acetamido-2,6-dideoxy-beta-L-arabino-4-hexulose + H2O in the cytosol. Udp-N-Acetylglucosamine Hydro-Lyase (Inverting; Udp-2-Acetamido-2,6-Dideoxy-Beta-L-Arabino-Hexos-4-Ulose-Forming) (EC 4.2.1.115), encoded by mib:UY43_C0001G0711 or lbj:LBJ_1164.
- N-Acetyl-D-mannosamine + H2O + Phosphoenolpyruvate => 5-acetamido-3,5-dideoxy-D-glycero-beta-D-galacto-non-2-ulopyranosonate + Phosphate in the cytosol. phosphoenolpyruvate:N-acetyl-D-mannosamine C-(1-carboxyvinyl)transferase (phosphate-hydrolysing, 2-carboxy-2-oxoethyl-forming) (EC 2.5.1.56), encoded by srq:SR187_6425 or mcw:A8L33_09345 or hpr:PARA_02850.
- N-Acetylmannosamine 6-phosphate + H2O + Phosphoenolpyruvate => N-Acetylneuraminate 9-phosphate + Phosphate in the cytosol. Phosphoenolpyruvate:N-Acetyl-D-Mannosamine-6-Phosphate C-(1-Carboxyvinyl)Transferase (Phosphate-Hydrolysing, 2-Carboxy-2-Oxoethyl-Forming) (EC 2.5.1.56, 2.5.1.57), encoded by srq:SR187_6425 or mcw:A8L33_09345 or hpr:PARA_02850.
- UDP-2,4-bis(acetamido)-2,4,6-trideoxy-beta-L-altropyranose + H2O <=> 2,4-Bis(acetamido)-2,4,6-trideoxy-beta-L-altropyranose + UDP in the cytosol. UDP-2,4-bis(acetamido)-2,4,6-trideoxy-beta-L-altropyranose hydrolase (EC 3.6.1.57), encoded by ctx:Clo1313_2895.

Genes: lbj:LBJ_1165, ded:DHBDCA_p2675, tig:THII_3121, lbj:LBJ_1136, mpli:E1742_16830, lbj:LBJ_0205, lbj:LBJ_0629, pgo:FSB84_05040, hhd:HBHAL_2473, ark:D6B99_12610, lbj:LBJ_1080, plut:EI981_14185, lbj:LBJ_2586, mib:UY43_C0001G0711, lbj:LBJ_1164, srq:SR187_6425, mcw:A8L33_09345, hpr:PARA_02850, ctx:Clo1313_2895, lbj:LBJ_0387